One subsystem of AGORA2 Escherichia coli LCT EC59, a genome-scale metabolic model of Escherichia coli LCT EC59, version 2.01: 3 reactions and 1 gene.

- 3-Fluorocyclohexadiene-cis,cis-1,2-diol-1-carboxylate + NAD+ → 3-Fluorocatechol + CO2 + NADH in the cytosol. 3-fluorocyclohexadiene-cis,cis-1,2-diol-1-carboxylate:NAD+oxidoreductase (decarboxylating), encoded by WP_000347672.1.
- 4-Fluorocyclohexadiene-cis,cis-1,2-diol-1-carboxylate + NAD+ ⇌ 4-Fluorocatechol + CO2 + NADH in the cytosol. 4-fluorocyclohexadiene-cis,cis-1,2-diol-1-carboxylate:NAD+oxidoreductase (decarboxylating), encoded by WP_000347672.1.
- 5-Fluorocyclohexadiene-cis,cis-1,2-diol-1-carboxylate + NAD+ ⇌ 4-Fluorocatechol + CO2 + NADH in the cytosol. 5-Fluorocyclohexadiene-cis,cis-1,2-diol-1-carboxylate:NAD+oxidoreductase (decarboxylating), encoded by WP_000347672.1.

Subsystem: Fluorobenzoate degradation